# Cardiolipin Biosynthesis CL(18:0/22:5(4Z,7Z,10Z,13Z,16Z)/20:4(5Z,8Z,11Z,14Z)/22:5(7Z,10Z,13Z,16Z,19Z)) (SMP0078505, PW079521)

Organism: Bos taurus
Category: Metabolic

## Summary
Cardiolipin (CL) is an important component of the inner mitochondrial membrane where it constitutes about 20% of the total lipid composition. It is essential for the optimal function of numerous enzymes that are involved in mitochondrial energy metabolism. (Wikipedia) Cardiolipin biosynthesis occurs mainly in the mitochondria, but there also exists an alternative synthesis route for CDP-diacylglycerol that takes place in the endoplasmic reticulum. This second route may supplement this pathway. All membrane-localized enzymes are coloured dark green in the image. First, dihydroxyacetone phosphate (or glycerone phosphate) from glycolysis is used by the cytosolic enzyme glycerol-3-phosphate dehydrogenase [NAD(+)] to synthesize sn-glycerol 3-phosphate. Second, the mitochondrial outer membrane enzyme glycerol-3-phosphate acyltransferase esterifies an acyl-group to the sn-1 position of sn-glycerol 3-phosphate to form 1-acyl-sn-glycerol 3-phosphate (lysophosphatidic acid or LPA). Third, the enzyme 1-acyl-sn-glycerol-3-phosphate acyltransferase converts LPA into phosphatidic acid (PA or 1,2-diacyl-sn-glycerol 3-phosphate) by esterifying an acyl-group to the sn-2 position of the glycerol backbone. PA is then transferred to the inner mitochondrial membrane to continue cardiolipin synthesis. Fourth, magnesium-dependent phosphatidate cytidylyltransferase catalyzes the conversion of PA into CDP-diacylglycerol. Fifth, CDP-diacylglycerol--glycerol-3-phosphate 3-phosphatidyltransferase synthesizes phosphatidylglycerophosphate (PGP). Sixth, phosphatidylglycerophosphatase and protein-tyrosine phosphatase dephosphorylates PGP to form phosphatidylglycerol (PG). Last, cardiolipin synthase catalyzes the synthesis of cardiolipin by transferring a phosphatidyl group from a second CDP-diacylglycerol to PG. It requires a divalent metal cation cofactor.

## Proteins
Glycerol-3-phosphate dehydrogenase [NAD(+)], cytoplasmic (GPD1, Q5EA88); Phosphatidate cytidylyltransferase 2 (CDS2, A0JNC1); Dihydroxyacetone phosphate acyltransferase (GNPAT, A4IF87); CDP-diacylglycerol--glycerol-3-phosphate 3-phosphatidyltransferase, mitochondrial (PGS1, Q2KJ28); CRLS1 protein (CRLS1, A5PJS7); Protein tyrosine phosphatase, mitochondrial 1 (PTPMT1, Q2NKZ7); 1-acyl-sn-glycerol-3-phosphate acyltransferase delta (AGPAT4, Q5E9R2)

## Metabolites
CDP-DG(18:0/22:5(4Z,7Z,10Z,13Z,16Z)); CDP-DG(20:4(5Z,8Z,11Z,14Z)/22:5(7Z,10Z,13Z,16Z,19Z)); CL(18:0/22:5(4Z,7Z,10Z,13Z,16Z)/20:4(5Z,8Z,11Z,14Z)/22:5(7Z,10Z,13Z,16Z,19Z)); Coenzyme A; Cytidine monophosphate; Cytidine triphosphate; Dihydroxyacetone phosphate; Glycerol 3-phosphate; Hydrogen Ion; LPA(18:0/0:0); NAD; NADH; Osbondoyl-CoA; PA(18:0/22:5(4Z,7Z,10Z,13Z,16Z)); PG(18:0/22:5(4Z,7Z,10Z,13Z,16Z)); PGP(18:0/22:5(4Z,7Z,10Z,13Z,16Z)); Phosphate; Pyrophosphate; Stearoyl-CoA; Water

## Reactions and transport
1. NADH + Dihydroxyacetone phosphate + Hydrogen Ion => NAD + Glycerol 3-phosphate; catalyst: Glycerol-3-phosphate dehydrogenase [NAD(+)], cytoplasmic (GPD1)
2. Stearoyl-CoA + Glycerol 3-phosphate => Coenzyme A + LPA(18:0/0:0); catalyst: Dihydroxyacetone phosphate acyltransferase (GNPAT)
3. Osbondoyl-CoA + LPA(18:0/0:0) => Coenzyme A + PA(18:0/22:5(4Z,7Z,10Z,13Z,16Z)); catalyst: 1-acyl-sn-glycerol-3-phosphate acyltransferase delta (AGPAT4)
4. Transport: PA(18:0/22:5(4Z,7Z,10Z,13Z,16Z)) [Mitochondrial Outer Membrane] => PA(18:0/22:5(4Z,7Z,10Z,13Z,16Z)) [Mitochondrial Inner Membrane]
5. Cytidine triphosphate + PA(18:0/22:5(4Z,7Z,10Z,13Z,16Z)) => CDP-DG(18:0/22:5(4Z,7Z,10Z,13Z,16Z)) + Pyrophosphate; catalyst: Phosphatidate cytidylyltransferase 2 (CDS2); EC 2.7.7.41
6. CDP-DG(18:0/22:5(4Z,7Z,10Z,13Z,16Z)) + Glycerol 3-phosphate => Cytidine monophosphate + PGP(18:0/22:5(4Z,7Z,10Z,13Z,16Z)); catalyst: CDP-diacylglycerol--glycerol-3-phosphate 3-phosphatidyltransferase, mitochondrial (PGS1); EC 2.7.8.5
7. Water + PGP(18:0/22:5(4Z,7Z,10Z,13Z,16Z)) => PG(18:0/22:5(4Z,7Z,10Z,13Z,16Z)) + Phosphate; catalyst: Protein tyrosine phosphatase, mitochondrial 1 (PTPMT1)
8. CDP-DG(20:4(5Z,8Z,11Z,14Z)/22:5(7Z,10Z,13Z,16Z,19Z)) + PG(18:0/22:5(4Z,7Z,10Z,13Z,16Z)) => Cytidine monophosphate + CL(18:0/22:5(4Z,7Z,10Z,13Z,16Z)/20:4(5Z,8Z,11Z,14Z)/22:5(7Z,10Z,13Z,16Z,19Z)); catalyst: CRLS1 protein (CRLS1)

## Linked pathways
Glycolysis via Dihydroxyacetone phosphate